One subsystem of AGORA2 Escherichia coli P0304777 7, a genome-scale metabolic model of Escherichia coli P0304777 7, version 2.01: 11 reactions and 13 genes.

reaction | equation | compartment | EC | gene rule | PMID
galactonate dehydratase | D-Galactonate -> 2-Dehydro-3-deoxy-D-galactonate + H2O | cytosol | 4.2.1.6 | ECP03047777_RS05255 | -
2-dehydro-3-deoxygalactonokinase | 2-Dehydro-3-deoxy-D-galactonate + ATP -> 2-Dehydro-3-deoxy-D-galactonate 6-phosphate + ADP + H+ | cytosol | 2.7.1.58 | ECP03047777_RS05245 | -
2-dehydro-3-deoxy-6-phosphogalactonate aldolase | 2-Dehydro-3-deoxy-D-galactonate 6-phosphate <-> Glyceraldehyde 3-phosphate + Pyruvate | cytosol | 4.1.2.21 | ECP03047777_RS05250 | -
Tagatose-bisphosphate aldolase | D-Tagatose 1,6-biphosphate <-> Dihydroxyacetone phosphate + Glyceraldehyde 3-phosphate | cytosol | 4.1.2.40 | ECP03047777_RS07875 | -
Galactitol-1-phosphate dehydrogenase | Galactitol 1-phosphate + NAD+ <-> H+ + NADH + D-Tagatose 6-phosphate | cytosol | 1.1.1.251 | ECP03047777_RS13240 | -
b-galactosidase | H2O + Lactose -> D-Galactose + D-glucose | cytosol | 3.2.1.23 | ECP03047777_RS22085 | -
Galactokinase | ATP + D-Galactose -> ADP + D-galactopyranose 1-phosphate + H+ | cytosol | 2.7.1.6 | ECP03047777_RS20260 | -
Galactose-1-Phosphate Uridylyltransferase | D-galactopyranose 1-phosphate + H+ + UTP <-> Diphosphate + UDP-D-galactose(2-) | cytosol | 2.7.7.10, 2.7.7.64 | ECP03047777_RS20255 | -
UDPglucose 4-Epimerase | UDPglucose <-> UDP-D-galactose(2-) | cytosol | 5.1.3.2 | ECP03047777_RS20250 or ECP03047777_RS13455 or ECP03047777_RS13465 | -
UDPglucose-Hexose-1-Phosphate Uridylyltransferase | D-galactopyranose 1-phosphate + UDPglucose <-> D-Glucose 1-phosphate + UDP-D-galactose(2-) | cytosol | 2.7.7.12 | - | -
UTP-Glucose-1-Phosphate Uridylyltransferase | D-Glucose 1-phosphate + H+ + UTP <-> Diphosphate + UDPglucose | cytosol | 2.7.7.9 | ECP03047777_RS13460 or ECP03047777_RS17615 | -

Genes: ECP03047777_RS05245, ECP03047777_RS05250, ECP03047777_RS05255, ECP03047777_RS20260, ECP03047777_RS20255, ECP03047777_RS13460, ECP03047777_RS17615, ECP03047777_RS13240, ECP03047777_RS22085, ECP03047777_RS07875, ECP03047777_RS20250, ECP03047777_RS13455, ECP03047777_RS13465

Subsystem: Galactose metabolism